bin.1.orig (franciscozorrilla/metaGEM): Glutamate metabolism
Organism: an organism or community that the file does not name
4 reactions and 3 genes.
The model file names no subsystems; reactions are grouped by the subsystem or pathway that their identifiers have in BiGG, VMH, KEGG or MetaCyc, so a group may be only a fragment of its pathway.

1. Glutamine synthetase, EC 6.3.1.2
   ATP + L-Glutamate + Ammonium => ADP + L-Glutamine + H+ + Phosphate  (cytosol)
   Genes: NODE_12_length_70986_cov_7_353639

2. Glutamate synthase  NADH2, EC 1.4.1.14
   2-Oxoglutarate + L-Glutamine + H+ + NADH => 2 L-Glutamate + NAD+  (cytosol)
   Genes: NODE_1_length_164082_cov_7_173721

3. Glutamate dehydrogenase (NADP), EC 1.4.1.4
   L-Glutamate + H2O + NADP+ <=> 2-Oxoglutarate + H+ + NADPH + Ammonium  (cytosol)
   Genes: NODE_20_length_42424_cov_7_111025

4. Glutamate synthase (NADPH), EC 1.4.1.13
   2-Oxoglutarate + L-Glutamine + H+ + NADPH => 2 L-Glutamate + NADP+  (cytosol)
   Genes: NODE_1_length_164082_cov_7_173721

Genes: NODE_12_length_70986_cov_7_353639, NODE_20_length_42424_cov_7_111025, NODE_1_length_164082_cov_7_173721